One subsystem of AGORA 1.03 Micromonospora aurantiaca ATCC 27029, a genome-scale metabolic model of Micromonospora aurantiaca ATCC 27029: 19 reactions and 27 genes.

- 5-hydroxy-L-tryptophan + proton => carbon dioxide + serotonin(1+) in the cytosol. 5-Hydroxy-L-Tryptophan Decarboxy-Lyase (EC 4.1.1.28), encoded by g.2745.peg.6259.
- 5-hydroxykynurenine + proton => 5-Hydroxykynurenamine + carbon dioxide in the cytosol. 5-Hydroxykynurenamine Decarboxy-Lyase (EC 4.1.1.28), encoded by g.2745.peg.6259.
- 2 Acetyl-CoA <=> Acetoacetyl-CoA + Coenzyme A in the cytosol. Acetyl Coenzyme A C-Acetyltransferase (EC 2.3.1.9), encoded by (g.2745.peg.6211 or g.2745.peg.168 or g.2745.peg.1314 or g.2745.peg.4647 or g.2745.peg.5978 or g.2745.peg.1854 or g.2745.peg.3170) or (g.2745.peg.3170 or g.2745.peg.5978 or g.2745.peg.1854 or g.2745.peg.43 or g.2745.peg.4647 or g.2745.peg.6211).
- chorismate + L-glutamine => anthranilate + L-glutamate(1-) + proton + pyruvate in the cytosol. anthranilate synthase (EC 4.1.3.27), encoded by 644283.3.peg.3632 or 644283.3.peg.3947 or 644283.3.peg.5451.
- anthranilate + 5-Phospho-alpha-D-ribose 1-diphosphate => Diphosphate + N-(5-Phospho-D-ribosyl)anthranilate in the cytosol. anthranilate phosphoribosyltransferase (EC 2.4.2.18), encoded by 644283.3.peg.4319.
- N-(5-Phospho-D-ribosyl)anthranilate <=> 1-(2-Carboxyphenylamino)-1-deoxy-D-ribulose 5-phosphate in the cytosol. phosphoribosylanthranilate isomerase (EC 5.3.1.24), encoded by 644283.3.peg.4945.
- 1-(2-Carboxyphenylamino)-1-deoxy-D-ribulose 5-phosphate + proton => C-(3-Indolyl)-glycerol 3-phosphate + carbon dioxide + Water in the cytosol. indole-3-glycerol-phosphate synthase (EC 4.1.1.48), encoded by 644283.3.peg.5448.
- C-(3-Indolyl)-glycerol 3-phosphate + L-serine => Glyceraldehyde 3-phosphate + Water + L-tryptophan in the cytosol. tryptophan synthase (indoleglycerol phosphate) (EC 4.2.1.20), encoded by 644283.3.peg.5446 or 644283.3.peg.5447.
- proton + L-tryptophan => carbon dioxide + tryptaminium in the cytosol. L-Tryptophan Decarboxy-Lyase (EC 4.1.1.28), encoded by g.2745.peg.2805 or g.2745.peg.6259.
- O2 + L-tryptophan => N-formyl-L-kynurenine in the cytosol. L-Tryptophan:Oxygen 2, 3-Oxidoreductase (Decyclizing) (EC 1.13.11.11, 1.13.11.52), encoded by g.2745.peg.4161 or g.2745.peg.4161.
- N-formyl-L-kynurenine + Water => L-kynurenine + Formate + proton in the cytosol. N-Formyl-L-Kynurenine Amidohydrolase (EC 3.5.1.9), encoded by g.2745.peg.3932 or g.2745.peg.6276.
- L-kynurenine + proton + Nicotinamide adenine dinucleotide phosphate - reduced + O2 => Water + 3-hydroxy-L-kynurenine + Nicotinamide adenine dinucleotide phosphate in the cytosol. Kynurenine 3-Monooxygenase (EC 1.14.13.9), encoded by g.2745.peg.4348.
- Water + 3-hydroxy-L-kynurenine => 3-hydroxyanthranilate + L-alanine in the cytosol. 3-Hydroxy-L-Kynurenine Hydrolase (EC 3.7.1.3), encoded by g.2745.peg.4060.
- 3-hydroxyanthranilate + O2 => cis,cis-2-amino-3-(3-oxoprop-1-enyl)but-2-enedioate + proton in the cytosol. 3-Hydroxyanthranilate 3, 4-Dioxygenase (EC 1.13.11.6), encoded by g.2745.peg.4693 or g.2745.peg.4693.
- cis,cis-2-amino-3-(3-oxoprop-1-enyl)but-2-enedioate => Water + proton + quinolinate(2-) in the cytosol. Quinolinate Synthase (Eukaryotic), encoded by g.2745.peg.4693.
- 2-Oxoglutarate + L-tryptophan <=> L-glutamate(1-) + Indolepyruvate in the cytosol. tryptophan transaminase (EC 2.6.1.27), encoded by 644283.4.peg.3724 or 644283.4.peg.4476 or 644283.4.peg.5869.
- C-(3-Indolyl)-glycerol 3-phosphate => Glyceraldehyde 3-phosphate + Indole in the cytosol. tryptophan synthase (indoleglycerol phosphate) (EC 4.1.2.8, 4.2.1.20), encoded by 644283.3.peg.5446 or 644283.3.peg.5447.
- Indole + L-serine => Water + L-tryptophan in the cytosol. tryptophan synthase (indole) (EC 4.2.1.122, 4.2.1.20), encoded by 644283.3.peg.5446 or 644283.3.peg.5447.
- chorismate + Ammonium => anthranilate + Water + proton + pyruvate in the cytosol. anthranilate synthase 2 (EC 4.1.3.27), encoded by 644283.3.peg.3632 or 644283.3.peg.3947 or 644283.3.peg.5451.

Genes: g.2745.peg.4693, g.2745.peg.6259, g.2745.peg.6211, g.2745.peg.168, g.2745.peg.1314, g.2745.peg.4647, g.2745.peg.5978, g.2745.peg.1854, g.2745.peg.3170, g.2745.peg.43, 644283.3.peg.4319, 644283.3.peg.3632, 644283.3.peg.3947, 644283.3.peg.5451, g.2745.peg.3932, g.2745.peg.6276, g.2745.peg.4060, 644283.3.peg.5448, g.2745.peg.4348, g.2745.peg.2805, 644283.3.peg.4945, g.2745.peg.4161, 644283.3.peg.5446, 644283.3.peg.5447, 644283.4.peg.3724, 644283.4.peg.4476, 644283.4.peg.5869

Subsystem: Tryptophan metabolism